allOutput (diCenzo-GC/S_meliloti_pSymA_swapping): Purine metabolism
Organism: an organism or community that the file does not name
72 reactions and 104 genes.
The model file names no subsystems; reactions are grouped by the subsystem or pathway that their identifiers have in BiGG, VMH, KEGG or MetaCyc, so a group may be only a fragment of its pathway.

1. ATP:sulfate adenylyltransferase (rxn00379_c0), EC 2.7.7.4
   H+ + ATP + Sulfate <=> PPi + APS  (cytosol)
   Genes: (smc00091 or sma0855 or smb21223) or (smb21224 or smc00090 or sma0857)

2. ATP:adenylylsulfate 3'-phosphotransferase (rxn00361_c0), EC 2.7.1.25
   ATP + APS <=> ADP + 3-phosphoadenylylsulfate  (cytosol)
   Genes: smb21224 or sma0857

3. ATP:GTP 3'-pyrophosphotransferase (rxn00303_c0), EC 2.7.6.5
   ATP + GTP <=> AMP + Guanosine 5'-triphosphate,3'-diphosphate  (cytosol)
   Genes: smc02659

4. Guanosine-3',5'-bis(diphosphate) 3'-pyrophosphohydrolase (rxn00242_c0), EC 3.1.7.2
   H2O + Guanosine 3',5'-bis(diphosphate) => PPi + GDP  (cytosol)
   Genes: smc02659

5. Allantoate amidinohydrolase (rxn01746_c0), EC 3.5.3.4
   H2O + Allantoate <=> Ureidoglycolate + Urea  (cytosol)
   Genes: smb21283

6. Urea amidohydrolase (rxn00101_c0), EC 3.5.1.5
   2 H+ + H2O + Urea => CO2 + 2 NH3  (cytosol)
   Genes: (smc01942 and smc01831 and smc01830 and smc01832) or (smc01939 and smc01941 and smc01837)

7. (-)-Ureidoglycolate urea-lyase (rxn00562), EC 4.3.2.3
   Ureidoglycolate <=> Glyoxalate + Urea  (cytosol)
   Genes: smb20873

8. Ureidoglycolate amidohydrolase (decarboxylating) (rxn00327_c0), EC 3.5.1.116, 3.5.3.19
   2 H+ + H2O + Ureidoglycolate => CO2 + Glyoxalate + 2 NH3  (cytosol)
   Genes: smb20873 or smb20677

9. (S)-Ureidoglycolate:NAD+ oxidoreductase (rxn02102_c0), EC 1.1.1.154, 1.1.1.350
   NAD + Ureidoglycolate <=> H+ + NADH + Oxalurate  (cytosol)
   Genes: sma1459

10. (S)-Ureidoglycolate:NADP+ oxidoreductase (rxn02103_c0), EC 1.1.1.154
   NADP + Ureidoglycolate <=> H+ + NADPH + Oxalurate  (cytosol)
   Genes: sma1459

11. Ureidoglycine aminohydrolase (rxn03842), EC 3.5.3.-, 3.5.3.26
   H2O + Ureidoglycine <=> NH3 + Ureidoglycolate  (cytosol)
   Genes: smb20864

12. ATP:AMP phosphotransferase (rxn01127_c0), EC 2.7.4.11, 2.7.4.3
   ATP + dAMP <=> ADP + dADP  (cytosol)
   Genes: smc01288

13. ATP:nucleoside-diphosphate phosphatransferase (rxn00839_c0), EC 2.7.4.6
   ATP + dADP <=> ADP + dATP  (cytosol)
   Genes: smc00595

14. 2'-Deoxyadenosine 5'-monophosphate phosphohydrolase (rxn01507_c0), EC 3.1.3.5
   H2O + dAMP <=> H+ + Phosphate + Deoxyadenosine  (cytosol)
   Genes: smc04018

15. Deoxyadenosine aminohydrolase (rxn01858_c0), EC 3.5.4.4
   H+ + H2O + Deoxyadenosine => NH3 + Deoxyinosine  (cytosol)
   Genes: smc04120

16. Deoxyinosine:orthophosphate ribosyltransferase (rxn01985_c0), EC 2.4.2.1, 2.4.2.4
   H+ + Phosphate + Deoxyinosine <=> deoxyribose-1-phosphate + HYXN  (cytosol)
   Genes: smc00850 or smc04123

17. IMP:pyrophosphate phosphoribosyltransferase (rxn00836_c0), EC 2.4.2.8
   PRPP + HYXN => PPi + IMP  (cytosol)
   Genes: smc00719

18. IMP 1,2-hydrolase (decyclizing) (rxn00832_c0), EC 2.1.2.3, 3.5.4.10
   H2O + IMP <=> FAICAR  (cytosol)
   Genes: smc04088 and smc04088

19. 10-Formyltetrahydrofolate:5'-phosphoribosyl-5-amino-4- (rxn03137_c0), EC 2.1.2.3
   10-Formyltetrahydrofolate + AICAR <=> Tetrahydrofolate + FAICAR  (cytosol)
   Genes: smc04088 and smc04088

20. 10-Formyltetrahydrofolate:5'-phosphoribosylglycinamide (rxn03004_c0), EC 2.1.2.2
   10-Formyltetrahydrofolate + GAR <=> H+ + Tetrahydrofolate + N-Formyl-GAR  (cytosol)
   Genes: smc00614

21. 5'-Phosphoribosylformylglycinamide:L-glutamine amido-ligase (rxn03084_c0), EC 6.3.5.3
   ATP + H2O + L-Glutamine + N-Formyl-GAR => H+ + ADP + Phosphate + L-Glutamate + 5'-Phosphoribosylformylglycinamidine  (cytosol)
   Genes: smc00494 and smc00488 and smc00493

22. 2-(Formamido)-N1-(5-phosphoribosyl)acetamidine cyclo-ligase (rxn02937_c0), EC 6.3.3.1
   ATP + 5'-Phosphoribosylformylglycinamidine <=> H+ + ADP + Phosphate + AIR  (cytosol)
   Genes: smc00615

23. IMP:NAD+ oxidoreductase (rxn00834_c0), EC 1.1.1.205
   H2O + NAD + IMP <=> H+ + NADH + XMP  (cytosol)
   Genes: smc00815

24. Xanthosine-5'-phosphate:L-glutamine amido-ligase (AMP-forming) (rxn00917_c0), EC 6.3.5.2
   ATP + H2O + L-Glutamine + XMP => H+ + PPi + L-Glutamate + AMP + GMP  (cytosol)
   Genes: smc00394

25. ATP:(d)GMP phosphotransferase (rxn00239_c0), EC 2.7.4.8
   ATP + GMP <=> ADP + GDP  (cytosol)
   Genes: smc00577 or smb21170

26. Guanosine 5'-monophosphate phosphohydrolase (rxn00913_c0), EC 3.1.3.5
   H2O + GMP => H+ + Phosphate + Guanosine  (cytosol)
   Genes: smc04018

27. guanosine:orthophosphate ribosyltransferase (rxn01548_c0), EC 2.4.2.1, 2.4.2.15
   H+ + Phosphate + Guanosine <=> Guanine + Ribose 1-phosphate  (cytosol)
   Genes: smc00850 or smc04123

28. Deoxyguanosine:orthophosphate ribosyltransferase (rxn01446_c0), EC 2.4.2.1, 2.4.2.4
   H+ + Phosphate + Deoxyguanosine <=> Guanine + deoxyribose-1-phosphate  (cytosol)
   Genes: smc00850 or smc04123

29. GMP:pyrophosphate phosphoribosyltransferase (rxn00915_c0), EC 2.4.2.22, 2.4.2.7, 2.4.2.8
   Guanine + PRPP => PPi + GMP  (cytosol)
   Genes: smc00719 or smc00945

30. Guanosine ribohydrolase (rxn01226_c0), EC 3.2.2.1, 3.2.2.8
   H2O + Guanosine <=> Guanine + D-Ribose  (cytosol)
   Genes: smc03175 or smc01105 or smb21277

31. Adenosine ribohydrolase (rxn00927_c0), EC 3.2.2.1, 3.2.2.7, 3.2.2.8
   H2O + Adenosine <=> Adenine + D-Ribose  (cytosol)
   Genes: smc03175 or smc01105 or smb21277

32. Inosine ribohydrolase (rxn01299_c0), EC 3.2.2.1, 3.2.2.2, 3.2.2.8
   H2O + Inosine <=> D-Ribose + HYXN  (cytosol)
   Genes: smc03175 or smc01105 or smb21277

33. Xanthosine ribohydrolase (rxn01545_c0), EC 3.2.2.1, 3.2.2.8
   H2O + Xanthosine <=> XAN + D-Ribose  (cytosol)
   Genes: smc03175 or smc01105 or smb21277

34. Xanthosine:orthophosphate ribosyltransferase (rxn01649_c0), EC 2.4.2.-, 2.4.2.1
   H+ + Phosphate + Xanthosine <=> Ribose 1-phosphate + XAN  (cytosol)
   Genes: smc00850 or smc04123

35. xanthine:NAD+ oxidoreductase (rxn01522_c0), EC 1.1.1.204, 1.17.1.4
   H2O + NAD + XAN => H+ + NADH + Urate  (cytosol)
   Genes: (sma2041 and (smb20846 or smb21287 or sma2037) and sma5011) or (smb21011 or smb21286) or (smb21557 or smb21338 or smb20396 or sma2351)

36. Xanthine:NAD+ oxidoreductase (rxn01297_c0), EC 1.17.1.4
   H2O + NAD + HYXN <=> H+ + NADH + XAN  (cytosol)
   Genes: sma2041 or (smb21011 or smb21286) or (smb20846 or smb21287 or sma2037) or (smb21557 or smb21338 or smb20396 or sma2351) or sma5011

37. XMP:pyrophosphate phosphoribosyltransferase (rxn01544_c0), EC 2.4.2.22, 2.4.2.8
   XAN + PRPP => PPi + XMP  (cytosol)
   Genes: smc00719 or smc00945

38. Xanthosine 5'-phosphate phosphohydrolase (rxn01961_c0), EC 3.1.3.5
   H2O + XMP => H+ + Phosphate + Xanthosine  (cytosol)
   Genes: smc04018

39. Adenosine:orthophosphate ribosyltransferase (rxn01138_c0), EC 2.4.2.1
   H+ + Phosphate + Adenosine <=> Adenine + Ribose 1-phosphate  (cytosol)
   Genes: smc00850 or smc04123

40. Adenine aminohydrolase (rxn00926_c0), EC 3.5.4.2
   H+ + H2O + Adenine => NH3 + HYXN  (cytosol)
   Genes: sma1718 or smc01533 or smb21278 or sma1715

41. inosine:orthophosphate ribosyltransferase (rxn01358_c0), EC 2.4.2.1, 2.4.2.15
   H+ + Phosphate + Inosine <=> Ribose 1-phosphate + HYXN  (cytosol)
   Genes: smc00850 or smc04123

42. AMP phosphoribohydrolase (rxn00131_c0), EC 3.2.2.4
   H2O + AMP <=> Adenine + ribose-5-phosphate  (cytosol)
   Genes: smc02386

43. AMP:pyrophosphate phosphoribosyltransferase (rxn00139_c0), EC 2.4.2.7, 2.4.2.8
   Adenine + PRPP => PPi + AMP  (cytosol)
   Genes: smc02698

44. Deoxyadenosine:orthophosphate ribosyltransferase (rxn01859_c0), EC 2.4.2.1
   H+ + Phosphate + Deoxyadenosine <=> deoxyribose-1-phosphate + Adenine  (cytosol)
   Genes: smc00850 or smc04123

45. Guanine aminohydrolase (rxn01225_c0), EC 3.5.4.3
   H+ + H2O + Guanine => NH3 + XAN  (cytosol)
   Genes: smb20849 or smb21293

46. IMP:L-aspartate ligase (GDP-forming) (rxn00838_c0), EC 6.3.4.4
   L-Aspartate + GTP + IMP => 2 H+ + Phosphate + GDP + Adenylosuccinate  (cytosol)
   Genes: smc00643

47. N6-(1,2-Dicarboxyethyl)AMP AMP-lyase (rxn00800_c0), EC 4.3.2.2
   Adenylosuccinate <=> Fumarate + AMP  (cytosol)
   Genes: smc00508

48. 1-(5'-Phosphoribosyl)-5-amino-4-(N-succinocarboxamide)-imidazole (rxn03136_c0), EC 4.3.2.2
   SAICAR <=> Fumarate + AICAR  (cytosol)
   Genes: smc00508

49. Inosine 5'-monophosphate phosphohydrolase (rxn00831_c0), EC 3.1.3.5, 3.1.3.99
   H2O + IMP => H+ + Phosphate + Inosine  (cytosol)
   Genes: smc04018

50. 2',3'-Cyclic AMP 3'-nucleotidohydrolase (rxn02521_c0), EC 3.1.4.16
   H2O + 2',3'-Cyclic AMP => 3'-AMP  (cytosol)
   Genes: smc04449

51. 1-(5-Phosphoribosyl)-5-amino-4-carboxyimidazole:L-aspartate ligase (rxn03147_c0), EC 6.3.2.6
   ATP + 5'-Phosphoribosyl-4-carboxy-5-aminoimidazole + L-Aspartate => 2 H+ + ADP + Phosphate + SAICAR  (cytosol)
   Genes: smc00495

52. ATP:nucleoside-diphosphate phosphatransferase (rxn00515_c0), EC 2.7.4.6
   ATP + IDP <=> ADP + ITP  (cytosol)
   Genes: smc00595

53. 2',3'-Cyclic GMP 3'-nucleotidohydrolase (rxn03483_c0), EC 3.1.4.16
   H2O + 2',3'-Cyclic GMP => Gp  (cytosol)
   Genes: smc04449

54. 5-Phosphoribosylamine:pyrophosphate phosphoribosyltransferase (rxn00790_c0), EC 2.4.2.14
   H2O + L-Glutamine + PRPP => PPi + L-Glutamate + 5-Phosphoribosylamine  (cytosol)
   Genes: smc00554

55. 5-Phospho-D-ribosylamine:glycine ligase (ADP-forming) (rxn02895_c0), EC 6.3.4.13
   Glycine + ATP + 5-Phosphoribosylamine => H+ + ADP + Phosphate + GAR  (cytosol)
   Genes: smc00993

56. ATP:AMP phosphotransferase (rxn00097_c0), EC 2.7.4.3
   ATP + AMP <=> 2 ADP  (cytosol)
   Genes: smc01288

57. 1-(5-Phospho-D-ribosyl)-5-amino-4-imidazolecarboxylate carboxy-lyase (rxn02938_c0), EC 4.1.1.21
   H+ + 5'-Phosphoribosyl-4-carboxy-5-aminoimidazole => CO2 + AIR  (cytosol)
   Genes: smc04002 or smc04001

58. ATP pyrophosphate-lyase (cyclizing) (rxn00065_c0), EC 4.6.1.1
   ATP => PPi + cAMP  (cytosol)
   Genes: sma2357 or smb20300 or smc04307 or sma1965 or sma1591 or smc01491 or smc02285 or sma1046 or sma0464 or smb21257 or smc03985 or smc03937 or smb20707 or smc01818 or sma1789 or smc04292 or smc04343 or sma0601 or sma1583 or smb20539 or smc04172 or smc03099 or smb21258 or smb20358 or sma0664 or smb20257 or smc00621 or smc02176 or smb20702 or smc01198 or smc00339 or smb20776

59. 2'-Deoxyguanosine 5'-monophosphate phosphohydrolase (rxn01445_c0), EC 3.1.3.5
   H2O + dGMP => H+ + Phosphate + Deoxyguanosine  (cytosol)
   Genes: smc04018

60. dGTP triphosphohydrolase (rxn01352_c0), EC 3.1.5.1
   H2O + dGTP <=> H+ + Deoxyguanosine + Triphosphate  (cytosol)
   Genes: smc02074

61. ATP:(d)GMP phosphotransferase (rxn01509_c0), EC 2.7.4.12, 2.7.4.8
   ATP + dGMP <=> ADP + dGDP  (cytosol)
   Genes: smc00577 or smb21170

62. ATP:nucleoside-diphosphate phosphatransferase (rxn01353_c0), EC 2.7.4.6
   ATP + dGDP <=> ADP + dGTP  (cytosol)
   Genes: smc00595

63. Adenosine 5'-monophosphate phosphohydrolase (rxn00132_c0), EC 3.1.3.5
   H2O + AMP => H+ + Phosphate + Adenosine  (cytosol)
   Genes: smc04018

64. Adenosine aminohydrolase (rxn01137_c0), EC 3.5.4.4
   H+ + H2O + Adenosine => NH3 + Inosine  (cytosol)
   Genes: smc04120

65. ATP:nucleoside-diphosphate phosphatransferase (rxn00237_c0), EC 2.7.4.6
   ATP + GDP <=> ADP + GTP  (cytosol)
   Genes: smc00595

66. ATP phosphohydrolase (protein-secreting) (rxn00062_c0), EC 3.6.1.15, 3.6.1.3, 3.6.1.5
   ATP + H2O => H+ + ADP + Phosphate  (cytosol)
   Genes: unknown gene

67. rxn04457 (rxn04457_c0)
   H+ + 5-Hydroxy-2-oxo-4-ureido-2,5-dihydro-1H-imidazole-5-carboxylate => CO2 + (R)-Allantoin  (cytosol)
   Genes: unknown gene

68. (S)(+)-Allantoin racemase (rxn02761_c0), EC 5.1.99.3
   Allantoin <=> (R)-Allantoin  (cytosol)
   Genes: smc02427 or sma1652

69. rxn04456 (rxn04456_c0), EC 4.1.1.-
   H+ + 5-Hydroxy-2-oxo-4-ureido-2,5-dihydro-1H-imidazole-5-carboxylate => CO2 + Allantoin  (cytosol)
   Genes: unknown gene

70. ATP:carbamate phosphotransferase (rxn00114), EC 2.7.2.2
   ATP + CO2 + NH3 <=> H+ + ADP + Carbamoylphosphate  (cytosol)
   Genes: sma0697

71. Ribonucleotide reductase: ADP (rxn05231), EC 1.17.4.1
   ADP + trdrd => H2O + trdox + dADP  (cytosol)
   Genes: smc01237

72. Ribonucleotide reductase: GDP (rxn05233), EC 1.17.4.1
   trdrd + GDP => H2O + trdox + dGDP  (cytosol)
   Genes: smc01237

Genes: smc00615, smc00850, smc04123, smb20873, smb20677, smc04120, smc00091, sma0855, smb21223, smb21224, smc00090, sma0857, smc04088, smc00719, smc00945, smc00595, smc02659, smb21283, smc01288, sma1459, smc04018, smc00577, smb21170, smc00508, smc04449, smc00495, sma2041, smb20846, smb21287, sma2037, sma5011, smb21011, smb21286, smb21557, smb21338, smb20396, sma2351, smc00494, smc00488, smc00493, smc03175, smc01105, smb21277, smc00394, smc02427, sma1652, smc00554, smc00815, sma1718, smc01533, smb21278, sma1715, smc02386, smc04002, smc04001, smc02698, smc00643, sma2357, smb20300, smc04307, sma1965, sma1591, smc01491, smc02285, sma1046, sma0464, smb21257, smc03985, smc03937, smb20707, smc01818, sma1789, smc04292, smc04343, sma0601, sma1583, smb20539, smc04172, smc03099, smb21258, smb20358, sma0664, smb20257, smc00621, smc02176, smb20702, smc01198, smc00339, smb20776, smc00614, smb20849, smb21293, smc02074, smc00993, smc01942, smc01831, smc01830, smc01832, smc01939, smc01941, smc01837, sma0697, smc01237, smb20864